Metabolic pathways - Spirosoma taeanense (part 7 of 8)
KEGG pathway stae01100
Organism: Spirosoma taeanense (Prokaryotes > Bacteria > Bacteroidota > Spirosoma)
Derived from the reference map by orthology, which does not show that the pathway is active here.
Only part of this genome's gene assignments is listed here.

## Further reactions
  Undecaprenyl-diphospho-N-acetylmuramoyl-L-alanyl-D-glutamyl-meso-2,6-diaminopimeloyl-D-alanyl-D-alanine <=> Undecaprenyl-diphospho-N-acetylmuramoyl-(N-acetylglucosamine)-L-alanyl-D-glutamyl-meso-2,6-diaminopimeloyl-D-alanyl-D-alanine. Undecaprenyl-diphospho-N-acetylmuramoyl-L-alanyl-D-glutamyl-meso-2,6-diaminopimeloyl-D-alanyl-D-alanine + UDP-N-acetyl-alpha-D-glucosamine <=> Undecaprenyl-diphospho-N-acetylmuramoyl-(N-acetylglucosamine)-L-alanyl-D-glutamyl-meso-2,6-diaminopimeloyl-D-alanyl-D-alanine + UDP (R05032, EC 2.4.1.227). Catalysed by UDP-N-acetylglucosamine--N-acetylmuramyl-(pentapeptide) pyrophosphoryl-undecaprenol N-acetylglucosamine transferase: murG (HNV11_01345).
  Sucrose <=> D-Glucose + D-Fructose. Sucrose + H2O <=> D-Fructose + D-Glucose (R00801, EC 3.2.1.10, 3.2.1.20). Catalysed by oligo-1,6-glucosidase: HNV11_05045; alpha-glucosidase: HNV11_12705, HNV11_21530.
  alpha,alpha-Trehalose <=> D-Glucose. alpha,alpha-Trehalose + H2O <=> 2 D-Glucose (R00010, EC 3.2.1.28). Catalysed by alpha,alpha-trehalase: HNV11_14865, treF (HNV11_20450).
  UDP-glucose <=> alpha,alpha'-Trehalose 6-phosphate. UDP-glucose + alpha-D-Glucose 6-phosphate <=> UDP + alpha,alpha'-Trehalose 6-phosphate (R02737, EC 2.4.1.15). Catalysed by trehalose 6-phosphate synthase/phosphatase: HNV11_08965, HNV11_20230.
  alpha,alpha'-Trehalose 6-phosphate <=> alpha,alpha-Trehalose. alpha,alpha'-Trehalose 6-phosphate + H2O <=> alpha,alpha-Trehalose + Orthophosphate (R02778, EC 3.1.3.12). Catalysed by trehalose 6-phosphate synthase/phosphatase: HNV11_08965, HNV11_20230.
  Cellobiose <=> D-Glucose. Cellobiose + H2O <=> 2 D-Glucose (R00306, EC 3.2.1.21). Catalysed by beta-glucosidase: HNV11_10780, HNV11_10945; beta-glucosidase: HNV11_06820.
  Cellulose <=> Cellodextrin. Cellulose + H2O <=> Cellulose + Cellodextrin (R11307, EC 3.2.1.4). Catalysed by endoglucanase: HNV11_06690, HNV11_11420, HNV11_16785, HNV11_17060.
  Cellodextrin <=> Cellobiose. Cellodextrin + (n-2) H2O <=> (n-2) D-Glucose + Cellobiose (R02887, EC 3.2.1.21). Catalysed by beta-glucosidase: HNV11_10780, HNV11_10945; beta-glucosidase: HNV11_06820.
  Cellodextrin <=> Cellobiose (R11308, EC 3.2.1.4). Catalysed by endoglucanase: HNV11_06690, HNV11_11420, HNV11_16785, HNV11_17060.
  beta-D-Glucoside <=> D-Glucose. beta-D-Glucoside + H2O <=> D-Glucose + ROH (R03527, EC 3.2.1.21). Catalysed by beta-glucosidase: HNV11_10780, HNV11_10945; beta-glucosidase: HNV11_06820.
  D-Glucuronolactone <=> D-Glucarate. D-Glucuronolactone + NAD+ + 2 H2O <=> D-Glucarate + NADH + H+ (R02957, EC 1.2.1.3). Catalysed by aldehyde dehydrogenase (NAD+): HNV11_13980.
  L-Gulonate <=> D-Fructuronate. L-Gulonate + NAD+ <=> D-Fructuronate + NADH + H+ (R10848, EC 1.1.1.380). Catalysed by L-gulonate 5-dehydrogenase: HNV11_16735.
  L-Arabinonate <=> 2-Dehydro-3-deoxy-L-arabinonate. L-Arabinonate <=> 2-Dehydro-3-deoxy-L-arabinonate + H2O (R02522, EC 4.2.1.25). Catalysed by L-arabonate dehydrase: HNV11_14360.
  L-Arabinose <=> L-Ribulose (R01761, EC 5.3.1.4). Catalysed by L-arabinose isomerase: araA (HNV11_18315).
  O-Succinyl-L-homoserine <=> 2-Oxobutanoate. O-Succinyl-L-homoserine + H2O <=> 2-Oxobutanoate + Succinate + Ammonia (R00999, EC 2.5.1.48). Catalysed by cystathionine gamma-synthase: HNV11_09535, HNV11_13505.
  O-Succinyl-L-homoserine <=> L-Homocysteine. O-Succinyl-L-homoserine + Hydrogen sulfide <=> L-Homocysteine + Succinate (R01288, EC 2.5.1.48). Catalysed by cystathionine gamma-synthase: HNV11_09535, HNV11_13505.
  Indole-3-acetaldehyde <=> Indole-3-acetate. Indole-3-acetaldehyde + NAD+ + H2O <=> Indole-3-acetate + NADH + H+ (R02678, EC 1.2.1.3). Catalysed by aldehyde dehydrogenase (NAD+): HNV11_13980.
  (Indol-3-yl)acetamide <=> Indole-3-acetate. (Indol-3-yl)acetamide + H2O <=> Indole-3-acetate + Ammonia (R03096, EC 3.5.1.4). Catalysed by amidase: HNV11_02160, HNV11_04340, HNV11_10460, HNV11_17515.
  3-Indoleacetonitrile <=> Indole-3-acetate. 3-Indoleacetonitrile + 2 H2O <=> Indole-3-acetate + Ammonia (R03093, EC 3.5.5.1). Catalysed by nitrilase: HNV11_12045.
  L-Formylkynurenine <=> Formylanthranilate. L-Formylkynurenine + H2O <=> Formylanthranilate + L-Alanine (R03936, EC 3.7.1.3). Catalysed by kynureninase: kynU.
  Anthranilate <=> L-Kynurenine. L-Kynurenine + H2O <=> Anthranilate + L-Alanine (R00987, EC 3.7.1.3). Catalysed by kynureninase: kynU.
  3-Hydroxyanthranilate <=> Cinnavalininate. 2 3-Hydroxyanthranilate + 4 Oxygen <=> Cinnavalininate + 2 Superoxide + 2 Hydrogen peroxide + 2 H+ (R02670, EC 1.11.1.6). Catalysed by catalase: HNV11_09085, HNV11_10290.
  Nicotinate D-ribonucleotide <=> Nicotinate. Nicotinate D-ribonucleotide + Diphosphate + ADP + Orthophosphate <=> Nicotinate + 5-Phospho-alpha-D-ribose 1-diphosphate + ATP + H2O + H+ (R01724, EC 6.3.4.21). Catalysed by nicotinate phosphoribosyltransferase: HNV11_07455.
  Nicotinate <=> Nicotinamide. Nicotinamide + H2O <=> Nicotinate + Ammonia (R01268, EC 3.5.1.19). Catalysed by nicotinamidase/pyrazinamidase: HNV11_18720, HNV11_21635.
  Nicotinate D-ribonucleotide <=> Nicotinate D-ribonucleoside. Nicotinate D-ribonucleotide + H2O <=> Nicotinate D-ribonucleoside + Orthophosphate (R03346, EC 3.1.3.5). Catalysed by 5'-nucleotidase: HNV11_10105, HNV11_18020; 5'/3'-nucleotidase: surE.
  NAD+ <=> NADP+. ATP + NAD+ <=> ADP + NADP+ (R00104, EC 2.7.1.23). Catalysed by NAD+ kinase: HNV11_07220.
  NAD+ <=> Nicotinamide. NAD+ + Histone N6-acetyl-L-lysine + H2O <=> Nicotinamide + Histone-L-lysine + O-Acetyl-ADP-ribose + H+ (R10633, EC 2.3.1.286). Catalysed by NAD-dependent protein deacetylase/lipoamidase: HNV11_12990.
  NAD+ <=> Nicotinamide. NAD+ + Protein N6-acetyl-L-lysine + H2O <=> Nicotinamide + Protein lysine + O-Acetyl-ADP-ribose + H+ (R10634, EC 2.3.1.286). Catalysed by NAD-dependent protein deacetylase/lipoamidase: HNV11_12990.
  dGDP <=> dGTP. dGTP + Pyruvate <=> dGDP + Phosphoenolpyruvate (R01858, EC 2.7.1.40). Catalysed by pyruvate kinase: pyk.
  dGDP <=> dGMP. ATP + dGMP <=> ADP + dGDP (R02090, EC 2.7.4.8). Catalysed by guanylate kinase: gmk.
  dCDP <=> dCMP. ATP + dCMP <=> ADP + dCDP (R01665, EC 2.7.4.25). Catalysed by CMP/dCMP kinase: HNV11_19100.
  1,4-beta-D-Mannan <=> D-Mannose. 1,4-beta-D-Mannan + (n-1) H2O <=> n D-Mannose (R01332, EC 3.2.1.78). Catalysed by mannan endo-1,4-beta-mannosidase: HNV11_08650, HNV11_10845.
  GDP-mannose <=> GDP-L-gulose (R07672, EC 5.1.3.18). Catalysed by GDP-D-mannose 3', 5'-epimerase: HNV11_03470.
  GDP-L-gulose <=> GDP-L-galactose (R07673, EC 5.1.3.-). Catalysed by GDP-D-mannose 3', 5'-epimerase: HNV11_03470.
  L-Alanine <=> Pyruvate. L-Alanine + NAD+ + H2O <=> Pyruvate + Ammonia + NADH + H+ (R00396, EC 1.4.1.1). Catalysed by alanine dehydrogenase: HNV11_06185, ald (HNV11_06560).
  2,3-Dihydroxytoluene <=> 2-Hydroxy-6-keto-2,4-heptadienoate. 2,3-Dihydroxytoluene + Oxygen <=> 2-Hydroxy-6-keto-2,4-heptadienoate (R04089, EC 1.13.11.2). Catalysed by catechol 2,3-dioxygenase: HNV11_21515.
  L-Citrulline <=> L-Arginine. L-Arginine + H2O <=> L-Citrulline + Ammonia (R00552, EC 3.5.3.6). Catalysed by arginine deiminase: HNV11_04110.
  4-Guanidinobutanamide <=> 4-Guanidinobutanoate. 4-Guanidinobutanamide + H2O <=> 4-Guanidinobutanoate + Ammonia (R03180, EC 3.5.1.4). Catalysed by amidase: HNV11_02160, HNV11_04340, HNV11_10460, HNV11_17515.
  Indole <=> L-Tryptophan. L-Serine + Indole <=> L-Tryptophan + H2O (R00674, EC 4.2.1.20). Catalysed by tryptophan synthase alpha chain: HNV11_23325; tryptophan synthase beta chain: trpB.
  Pyridoxal phosphate <=> Pyridoxamine phosphate. Pyridoxamine phosphate + H2O + Oxygen <=> Pyridoxal phosphate + Ammonia + Hydrogen peroxide (R00277, EC 1.4.3.5). Catalysed by pyridoxamine 5'-phosphate oxidase: pdxH, HNV11_14165.
  D-Gluconic acid <=> D-Glucono-1,5-lactone. D-Glucono-1,5-lactone + H2O <=> D-Gluconic acid (R01519, EC 3.1.1.17). Catalysed by gluconolactonase: HNV11_05725, HNV11_14670, HNV11_22735.
  D-Glucono-1,5-lactone <=> D-Glucose. D-Glucose + Ubiquinone <=> D-Glucono-1,5-lactone + Ubiquinol (R06620, EC 1.1.5.2). Catalysed by quinoprotein glucose dehydrogenase: HNV11_07535, HNV11_09490, HNV11_16615, HNV11_21405.
  D-Gluconic acid <=> 6-Phospho-D-gluconate. ATP + D-Gluconic acid <=> ADP + 6-Phospho-D-gluconate (R01737, EC 2.7.1.12). Catalysed by gluconokinase: HNV11_05350.
  2-Dehydro-3-deoxy-D-gluconate <=> (4S)-4,6-Dihydroxy-2,5-dioxohexanoate. 2-Dehydro-3-deoxy-D-gluconate + NAD+ <=> (4S)-4,6-Dihydroxy-2,5-dioxohexanoate + NADH + H+ (R01542, EC 1.1.1.127). Catalysed by 2-dehydro-3-deoxy-D-gluconate 5-dehydrogenase: HNV11_07030.
  O-Phospho-L-serine <=> L-Cysteine. O-Phospho-L-serine + Hydrogen sulfide <=> L-Cysteine + Orthophosphate (R07274, EC 2.5.1.47). Catalysed by cysteine synthase: HNV11_11285, cysK.
  Thiamine <=> 5-(2-Hydroxyethyl)-4-methylthiazole + 4-Amino-5-hydroxymethyl-2-methylpyrimidine. Thiamine + H2O <=> 4-Amino-5-hydroxymethyl-2-methylpyrimidine + 5-(2-Hydroxyethyl)-4-methylthiazole + H+ (R02133, EC 3.5.99.2). Catalysed by thiaminase (transcriptional activator TenA): tenA (HNV11_01770).
  4-Amino-5-aminomethyl-2-methylpyrimidine <=> 4-Amino-5-hydroxymethyl-2-methylpyrimidine. 4-Amino-5-aminomethyl-2-methylpyrimidine + H2O <=> 4-Amino-5-hydroxymethyl-2-methylpyrimidine + Ammonia (R09993, EC 3.5.99.2). Catalysed by thiaminase (transcriptional activator TenA): tenA.
  Tryptamine <=> Indole-3-acetaldehyde. Tryptamine + H2O + Oxygen <=> Indole-3-acetaldehyde + Ammonia + Hydrogen peroxide (R02173, EC 1.4.3.4). Catalysed by monoamine oxidase: HNV11_01955, HNV11_15275.
  Thymidine <=> dTMP. ATP + Thymidine <=> ADP + dTMP (R01567, EC 2.7.1.21). Catalysed by thymidine kinase: HNV11_23595.
  dTTP <=> dTMP. dTTP + H2O <=> dTMP + Diphosphate (R11323, EC 3.6.1.-). Catalysed by nucleoside triphosphate pyrophosphatase: maf.
  Thymidine <=> dTMP. dTMP + H2O <=> Thymidine + Orthophosphate (R01569, EC 3.1.3.5). Catalysed by 5'-nucleotidase: HNV11_10105, HNV11_18020; 5'/3'-nucleotidase: surE.
  7,8-Diaminononanoate <=> 8-Amino-7-(carboxyamino)nonanoate. 7,8-Diaminononanoate + CO2 <=> 8-Amino-7-(carboxyamino)nonanoate (R12933, EC 6.3.3.3). Catalysed by dethiobiotin synthetase: bioD.
  3-Hydroxypimeloyl-CoA <=> 3-Oxopimeloyl-CoA. 3-Hydroxypimeloyl-CoA + NAD+ <=> 3-Oxopimeloyl-CoA + NADH + H+ (R05305, EC 1.1.1.35). Catalysed by 3-hydroxyacyl-CoA dehydrogenase / enoyl-CoA hydratase / 3-hydroxybutyryl-CoA epimerase: HNV11_01970; 3-hydroxyacyl-CoA dehydrogenase: HNV11_01060.
  3-Oxopimeloyl-CoA <=> Glutaryl-CoA. 3-Oxopimeloyl-CoA + CoA <=> Glutaryl-CoA + Acetyl-CoA (R05586, EC 2.3.1.16). Catalysed by acetyl-CoA acyltransferase: HNV11_21065.
  Biotin <=> Biotinyl-5'-AMP. ATP + Biotin <=> Diphosphate + Biotinyl-5'-AMP (R01074, EC 6.3.4.15). Catalysed by BirA family transcriptional regulator, biotin operon repressor / biotin---[acetyl-CoA-carboxylase] ligase: HNV11_06140.
  Biotinyl-5'-AMP <=> Holo-[carboxylase]. Biotinyl-5'-AMP + Apo-[carboxylase] <=> AMP + Holo-[carboxylase] (R05145, EC 6.3.4.15). Catalysed by BirA family transcriptional regulator, biotin operon repressor / biotin---[acetyl-CoA-carboxylase] ligase: HNV11_06140.
  (S)-Ureidoglycine <=> (S)-Ureidoglycolate. (S)-Ureidoglycine + H2O <=> (S)-Ureidoglycolate + Ammonia (R05554, EC 3.5.3.26). Catalysed by (S)-ureidoglycine aminohydrolase: HNV11_16545.
  HCO3- <=> CO2. HCO3- + H+ <=> CO2 + H2O (R10092, EC 4.2.1.1). Catalysed by carbonic anhydrase: HNV11_13545.
  ADP-glucose <=> D-Glucose 1-phosphate. ADP-glucose + H2O <=> AMP + D-Glucose 1-phosphate (R00951, EC 3.6.1.21). Catalysed by ADP-sugar diphosphatase: HNV11_00825, HNV11_00830.
  alpha-Maltose 1-phosphate <=> Amylose. alpha-Maltose 1-phosphate + Amylose(n) <=> Orthophosphate + Amylose(n+2) (R09994, EC 2.4.99.16). Catalysed by starch synthase (maltosyl-transferring): HNV11_18535.
  Starch <=> alpha-D-Glucose. Starch + H2O <=> D-Glucose + Starch (R01790, EC 3.2.1.3). Catalysed by glucan 1,4-alpha-glucosidase: HNV11_11340.
  Starch <=> Dextrin. Starch <=> Dextrin + Maltose (R02112, EC 3.2.1.1). Catalysed by alpha-amylase: HNV11_04700; maltose alpha-D-glucosyltransferase / alpha-amylase: HNV11_09175, HNV11_19015, treS (HNV11_20235).
  Maltodextrin <=> Maltose. Maltodextrin + H2O <=> Maltose (R11262, EC 3.2.1.1). Catalysed by alpha-amylase: HNV11_04700; maltose alpha-D-glucosyltransferase / alpha-amylase: HNV11_09175, HNV11_19015, treS.
  Maltose <=> D-Glucose. Maltose + H2O <=> 2 D-Glucose (R00028, EC 3.2.1.20). Catalysed by alpha-glucosidase: HNV11_12705, HNV11_21530.
  Maltose <=> D-Glucose. Maltose + Orthophosphate <=> D-Glucose + beta-D-Glucose 1-phosphate (R01555, EC 2.4.1.8). Catalysed by maltose phosphorylase: HNV11_13950.
  Maltose <=> alpha,alpha-Trehalose (R01557, EC 5.4.99.16). Catalysed by maltose alpha-D-glucosyltransferase / alpha-amylase: HNV11_09175, HNV11_19015, treS.
  Tetrahydrobiopterin <=> 4a-Hydroxytetrahydrobiopterin. L-Phenylalanine + Tetrahydrobiopterin + Oxygen <=> L-Tyrosine + 4a-Hydroxytetrahydrobiopterin (R07211, EC 1.14.16.1). Catalysed by phenylalanine-4-hydroxylase: phhA.
  4a-Hydroxytetrahydrobiopterin <=> Dihydrobiopterin. 4a-Hydroxytetrahydrobiopterin <=> Dihydrobiopterin + H2O (R04734, EC 4.2.1.96). Catalysed by 4a-hydroxytetrahydrobiopterin dehydratase: HNV11_12475.
  Tetrahydrobiopterin <=> 7,8-Dihydrobiopterin. Tetrahydrobiopterin + NADP+ <=> 7,8-Dihydrobiopterin + NADPH + H+ (R11765, EC 1.5.1.3). Catalysed by dihydrofolate reductase: HNV11_05110.
  O-Acetyl-L-serine <=> S-Sulfo-L-cysteine. O-Acetyl-L-serine + Thiosulfate <=> S-Sulfo-L-cysteine + Acetate (R03132, EC 2.5.1.144). Catalysed by S-sulfo-L-cysteine synthase (O-acetyl-L-serine-dependent): cysM (HNV11_00685).
  Naringenin 7-O-beta-D-glucoside <=> Naringin. Naringin + H2O <=> Naringenin 7-O-beta-D-glucoside + beta-L-Rhamnose (R13064, EC 3.2.1.40). Catalysed by alpha-L-rhamnosidase: HNV11_07020, HNV11_20320.
  Naringenin <=> Naringenin 7-O-beta-D-glucoside. Naringenin 7-O-beta-D-glucoside + H2O <=> Naringenin + beta-D-Glucose (R13081, EC 3.2.1.21). Catalysed by beta-glucosidase: HNV11_10780, HNV11_10945; beta-glucosidase: HNV11_06820.
  Tyramine <=> 4-Hydroxyphenylacetaldehyde. Tyramine + H2O + Oxygen <=> 4-Hydroxyphenylacetaldehyde + Ammonia + Hydrogen peroxide (R02382, EC 1.4.3.4). Catalysed by monoamine oxidase: HNV11_01955, HNV11_15275.
  L-2,4-Diaminobutanoate <=> 1,3-Diaminopropane. L-2,4-Diaminobutanoate <=> 1,3-Diaminopropane + CO2 (R07650, EC 4.1.1.86). Catalysed by L-2,4-diaminobutyrate decarboxylase: HNV11_17095.
  (S)-4-Hydroxymandelonitrile <=> Dhurrin. Dhurrin + H2O <=> (S)-4-Hydroxymandelonitrile + beta-D-Glucose (R10035, EC 3.2.1.21). Catalysed by beta-glucosidase: HNV11_10780, HNV11_10945; beta-glucosidase: HNV11_06820.
  L-Ribulose 5-phosphate <=> L-Ribulose. ATP + L-Ribulose <=> ADP + L-Ribulose 5-phosphate (R02439, EC 2.7.1.16). Catalysed by L-ribulokinase: HNV11_18320.
  S-(Hydroxymethyl)glutathione <=> S-Formylglutathione. S-(Hydroxymethyl)glutathione + NAD+ <=> S-Formylglutathione + NADH + H+ (R06983, EC 1.1.1.284). Catalysed by S-(hydroxymethyl)glutathione dehydrogenase / alcohol dehydrogenase: HNV11_11205.
  Molybdoenzyme molybdenum cofactor <=> Guanylyl molybdenum cofactor. Molybdoenzyme molybdenum cofactor + GTP <=> Guanylyl molybdenum cofactor + Diphosphate (R11581, EC 2.7.7.77). Catalysed by molybdenum cofactor guanylyltransferase: HNV11_08260.
  Molybdoenzyme molybdenum cofactor <=> Cytidylyl molybdenum cofactor. Molybdoenzyme molybdenum cofactor + CTP <=> Cytidylyl molybdenum cofactor + Diphosphate (R11582, EC 2.7.7.76). Catalysed by molybdenum cofactor cytidylyltransferase: HNV11_13960, HNV11_23470.
  Dopamine <=> 3,4-Dihydroxyphenylacetaldehyde. Dopamine + H2O + Oxygen <=> 3,4-Dihydroxyphenylacetaldehyde + Ammonia + Hydrogen peroxide (R04300, EC 1.4.3.4). Catalysed by monoamine oxidase: HNV11_01955, HNV11_15275.
  3-Methoxytyramine <=> 3-Methoxy-4-hydroxyphenylacetaldehyde. 3-Methoxytyramine + H2O + Oxygen <=> 3-Methoxy-4-hydroxyphenylacetaldehyde + Hydrogen peroxide + Ammonia (R04890, EC 1.4.3.4). Catalysed by monoamine oxidase: HNV11_01955, HNV11_15275.
  5-Oxoproline <=> L-Glutamate. ATP + 5-Oxoproline + 2 H2O <=> ADP + Orthophosphate + L-Glutamate (R00251, EC 3.5.2.9). Catalysed by 5-oxoprolinase (ATP-hydrolysing): HNV11_15020.
  Propanoate <=> Propanoyl-CoA. ATP + Propanoate + CoA <=> AMP + Diphosphate + Propanoyl-CoA (R00925, EC 6.2.1.1). Catalysed by acetyl-CoA synthetase: acs.
  D-Tagatose 6-phosphate <=> D-Tagatose 1,6-bisphosphate. D-Tagatose 6-phosphate + ATP <=> D-Tagatose 1,6-bisphosphate + ADP (R03236, EC 2.7.1.11). Catalysed by 6-phosphofructokinase 1: pfkA.
  D-Tagatose 6-phosphate <=> D-Tagatose 1,6-bisphosphate. CTP + D-Tagatose 6-phosphate <=> CDP + D-Tagatose 1,6-bisphosphate (R03237, EC 2.7.1.11). Catalysed by 6-phosphofructokinase 1: pfkA.
  D-Tagatose 6-phosphate <=> D-Tagatose 1,6-bisphosphate. UTP + D-Tagatose 6-phosphate <=> UDP + D-Tagatose 1,6-bisphosphate (R03238, EC 2.7.1.11). Catalysed by 6-phosphofructokinase 1: pfkA.
  D-Tagatose 6-phosphate <=> D-Tagatose 1,6-bisphosphate. ITP + D-Tagatose 6-phosphate <=> IDP + D-Tagatose 1,6-bisphosphate (R03239, EC 2.7.1.11). Catalysed by 6-phosphofructokinase 1: pfkA.
  myo-Inositol 4-phosphate <=> myo-Inositol. myo-Inositol 4-phosphate + H2O <=> myo-Inositol + Orthophosphate (R01186, EC 3.1.3.25). Catalysed by myo-inositol-1(or 4)-monophosphatase: HNV11_12910.
  Agmatine <=> N-Carbamoylputrescine. Agmatine + H2O <=> N-Carbamoylputrescine + Ammonia (R01416, EC 3.5.3.12). Catalysed by agmatine deiminase: HNV11_09850.
  N-Carbamoylputrescine <=> Putrescine. N-Carbamoylputrescine + H2O <=> Putrescine + CO2 + Ammonia (R01152, EC 3.5.1.53). Catalysed by N-carbamoylputrescine amidase: HNV11_15660.
  4-Aminobutyraldehyde <=> 4-Aminobutanoate. 4-Aminobutyraldehyde + NADP+ + H2O <=> 4-Aminobutanoate + NADPH + H+ (R01986, EC 1.2.1.3). Catalysed by aldehyde dehydrogenase (NAD+): HNV11_13980.
  4-Aminobutyraldehyde <=> 4-Aminobutanoate. 4-Aminobutyraldehyde + NAD+ + H2O <=> 4-Aminobutanoate + NADH + H+ (R02549, EC 1.2.1.3). Catalysed by aldehyde dehydrogenase (NAD+): HNV11_13980.
  Agmatine <=> N1-[(S)-3-amino-3-carboxypropyl]agmatine. N1-[(S)-3-amino-3-carboxypropyl]agmatine + NADP+ + H2O <=> Agmatine + L-Aspartate 4-semialdehyde + NADPH + H+ (R13291, EC 1.5.1.55). Catalysed by carboxyaminopropylagmatine dehydrogenase: HNV11_18945.
  N1-[(S)-3-amino-3-carboxypropyl]agmatine <=> N1-(3-Aminopropyl)agmatine. N1-[(S)-3-amino-3-carboxypropyl]agmatine <=> N1-(3-Aminopropyl)agmatine + CO2 (R13284, EC 4.1.1.127). Catalysed by carboxyaminopropylagmatine decarboxylase: nspC (HNV11_18960).
  L-Noradrenaline <=> 3,4-Dihydroxymandelaldehyde. L-Noradrenaline + H2O + Oxygen <=> 3,4-Dihydroxymandelaldehyde + Ammonia + Hydrogen peroxide (R02532, EC 1.4.3.4). Catalysed by monoamine oxidase: HNV11_01955, HNV11_15275.
  3,4-Dihydroxymandelaldehyde <=> L-Adrenaline. L-Adrenaline + H2O + Oxygen <=> 3,4-Dihydroxymandelaldehyde + Methylamine + Hydrogen peroxide (R02919, EC 1.4.3.4). Catalysed by monoamine oxidase: HNV11_01955, HNV11_15275.
  L-Metanephrine <=> 3-Methoxy-4-hydroxyphenylglycolaldehyde. L-Metanephrine + H2O + Oxygen <=> 3-Methoxy-4-hydroxyphenylglycolaldehyde + Hydrogen peroxide + Methylamine (R04894, EC 1.4.3.4). Catalysed by monoamine oxidase: HNV11_01955, HNV11_15275.
  3,4-Dihydroxymandelaldehyde <=> 3,4-Dihydroxyphenylethyleneglycol. 3,4-Dihydroxyphenylethyleneglycol + NAD+ <=> 3,4-Dihydroxymandelaldehyde + NADH + H+ (R04880, EC 1.1.1.1). Catalysed by S-(hydroxymethyl)glutathione dehydrogenase / alcohol dehydrogenase: HNV11_11205.
  L-Normetanephrine <=> 3-Methoxy-4-hydroxyphenylglycolaldehyde. L-Normetanephrine + H2O + Oxygen <=> 3-Methoxy-4-hydroxyphenylglycolaldehyde + Ammonia + Hydrogen peroxide (R04893, EC 1.4.3.4). Catalysed by monoamine oxidase: HNV11_01955, HNV11_15275.
  Creatinine <=> N-Methylhydantoin. Creatinine + H2O <=> N-Methylhydantoin + Ammonia (R02922, EC 3.5.4.21). Catalysed by cytosine/creatinine deaminase: HNV11_21325.
  N-Methylhydantoin <=> N-Carbamoylsarcosine. ATP + N-Methylhydantoin + 2 H2O <=> ADP + Orthophosphate + N-Carbamoylsarcosine (R03187, EC 3.5.2.14). Catalysed by N-methylhydantoinase A: HNV11_15135; N-methylhydantoinase B: HNV11_15125.
  L-Glutamate 5-semialdehyde <=> L-Glutamate. L-Glutamate 5-semialdehyde + NAD+ + H2O <=> L-Glutamate + NADH + H+ (R00245, EC 1.2.1.88). Catalysed by 1-pyrroline-5-carboxylate dehydrogenase: pruA.
  3'-Phosphoadenylyl sulfate <=> Adenylyl sulfate. 3'-Phosphoadenylyl sulfate + H2O <=> Adenylyl sulfate + Orthophosphate (R00508, EC 3.1.3.7). Catalysed by bifunctional oligoribonuclease and PAP phosphatase NrnA: HNV11_00625.
  D-Galactose <=> D-Tagatose (R13545, EC 5.3.1.4). Catalysed by L-arabinose isomerase: araA.
  Arabinan <=> L-Arabinose. Arabinan + H2O <=> Arabinan + L-Arabinose (R01762, EC 3.2.1.55). Catalysed by alpha-L-arabinofuranosidase: HNV11_18310.
  Lactose <=> alpha-D-Glucose + D-Galactose. Lactose + H2O <=> alpha-D-Glucose + D-Galactose (R01678, EC 3.2.1.23). Catalysed by beta-galactosidase: HNV11_11095.
  Raffinose <=> Sucrose. Raffinose + H2O <=> D-Galactose + Sucrose (R01103, EC 3.2.1.22). Catalysed by alpha-galactosidase: HNV11_10915.
  Melibiose <=> D-Glucose. Melibiose + H2O <=> D-Galactose + D-Glucose (R01101, EC 3.2.1.22). Catalysed by alpha-galactosidase: HNV11_10915.
  D-Gal alpha 1->6D-Gal alpha 1->6D-Glucose <=> D-Galactose. D-Gal alpha 1->6D-Gal alpha 1->6D-Glucose + H2O <=> D-Galactose + Melibiose (R05549, EC 3.2.1.22). Catalysed by alpha-galactosidase: HNV11_10915.
  Raffinose <=> Stachyose. Stachyose + H2O <=> Raffinose + D-Galactose (R03634, EC 3.2.1.22). Catalysed by alpha-galactosidase: HNV11_10915.
  sn-Glycerol 3-phosphate <=> Glycerone phosphate. sn-Glycerol 3-phosphate + NAD+ <=> Glycerone phosphate + NADH + H+ (R00842, EC 1.1.1.94). Catalysed by glycerol-3-phosphate dehydrogenase (NAD(P)+): HNV11_05080.
  sn-Glycerol 3-phosphate <=> Glycerone phosphate. sn-Glycerol 3-phosphate + NADP+ <=> Glycerone phosphate + NADPH + H+ (R00844, EC 1.1.1.94). Catalysed by glycerol-3-phosphate dehydrogenase (NAD(P)+): HNV11_05080.
  sn-Glycerol 3-phosphate <=> Glycerol. ATP + Glycerol <=> ADP + sn-Glycerol 3-phosphate (R00847, EC 2.7.1.30). Catalysed by glycerol kinase: glpK (HNV11_18815), glpK (HNV11_22390).
  sn-Glycerol 3-phosphate <=> Glycerone phosphate. sn-Glycerol 3-phosphate + FAD <=> Glycerone phosphate + FADH2 (R00848, EC 1.1.5.3). Catalysed by glycerol-3-phosphate dehydrogenase: HNV11_20435.
  sn-Glycerol 3-phosphate <=> 1-Acyl-sn-glycerol 3-phosphate. Acyl phosphate + sn-Glycerol 3-phosphate <=> 1-Acyl-sn-glycerol 3-phosphate + Orthophosphate (R12241, EC 2.3.1.275). Catalysed by acyl phosphate:glycerol-3-phosphate acyltransferase: plsY (HNV11_00125).
  1,2-Diacyl-sn-glycerol <=> Phosphatidate. ATP + 1,2-Diacyl-sn-glycerol <=> ADP + Phosphatidate (R02240, EC 2.7.1.107). Catalysed by diacylglycerol kinase (ATP): HNV11_05770.
  N-Acetyl-D-glucosamine 6-phosphate <=> D-Glucosamine 6-phosphate. N-Acetyl-D-glucosamine 6-phosphate + H2O <=> D-Glucosamine 6-phosphate + Acetate (R02059, EC 3.5.1.25). Catalysed by N-acetylglucosamine-6-phosphate deacetylase: nagA (HNV11_10195), nagA (HNV11_20380).
  N-Acetyl-D-glucosamine 6-phosphate <=> N-Acetylmuramic acid 6-phosphate. (R)-Lactate + N-Acetyl-D-glucosamine 6-phosphate <=> N-Acetylmuramic acid 6-phosphate + H2O (R08555, EC 4.2.1.126). Catalysed by N-acetylmuramic acid 6-phosphate etherase: murQ (HNV11_22475).
  1-Aminocyclopropane-1-carboxylate <=> 2-Oxobutanoate. 1-Aminocyclopropane-1-carboxylate + H2O <=> 2-Oxobutanoate + Ammonia (R00997, EC 3.5.99.7). Catalysed by 1-aminocyclopropane-1-carboxylate deaminase: HNV11_15295.
  Lactosylceramide <=> Globotriaosylceramide. H2O + Globotriaosylceramide <=> D-Galactose + Lactosylceramide (R05961, EC 3.2.1.22). Catalysed by alpha-galactosidase: HNV11_10915.
  Globotriaosylceramide <=> Globoside. H2O + Globoside <=> N-Acetyl-D-galactosamine + Globotriaosylceramide (R05963, EC 3.2.1.52). Catalysed by hexosaminidase: HNV11_03610, HNV11_19630.
  GM3 <=> GM2. GM2 + H2O <=> GM3 + N-Acetyl-D-galactosamine (R06004, EC 3.2.1.52). Catalysed by hexosaminidase: HNV11_03610, HNV11_19630.
  5-Dehydro-4-deoxy-D-glucuronate <=> (4S)-4,6-Dihydroxy-2,5-dioxohexanoate (R04383, EC 5.3.1.17). Catalysed by 4-deoxy-L-threo-5-hexosulose-uronate ketol-isomerase: kduI (HNV11_07025).
  4-Deoxy-L-threo-hex-4-enopyranuronate <=> 5-Dehydro-4-deoxy-D-glucuronate (R13196, EC 4.2.99.25). Catalysed by unsaturated pyranuronate lyase: HNV11_10330.
  Ethanolamine <=> Acetaldehyde. Ethanolamine <=> Acetaldehyde + Ammonia (R00749, EC 4.3.1.7). Catalysed by ethanolamine ammonia-lyase large subunit: HNV11_07985; ethanolamine ammonia-lyase small subunit: eutC (HNV11_07990).
  D-Glucose 6-phosphate <=> D-Glucose. ATP + D-Glucose <=> ADP + D-Glucose 6-phosphate (R00299, EC 2.7.1.2). Catalysed by glucokinase: HNV11_03730, HNV11_15670, HNV11_23625.
  D-Glucose 6-phosphate <=> D-Fructose 6-phosphate (R00771, EC 5.3.1.9). Catalysed by glucose-6-phosphate isomerase: pgi.
  Lactosylceramide <=> Glucosylceramide. Lactosylceramide + H2O <=> Glucosylceramide + D-Galactose (R03355, EC 3.2.1.23). Catalysed by beta-galactosidase: HNV11_11095.
  Lactosylceramide sulfate <=> Gangliotriaosylceramide-II3 sulfate. Gangliotriaosylceramide-II3 sulfate + H2O <=> Lactosylceramide sulfate + N-Acetyl-D-galactosamine (R12963, EC 3.2.1.52). Catalysed by hexosaminidase: HNV11_03610, HNV11_19630.
  Glutathione <=> Cys-Gly. Glutathione + H2O <=> Cys-Gly + L-Glutamate (R00494, EC 3.4.19.13). Catalysed by gamma-glutamyltranspeptidase / glutathione hydrolase: ggt (HNV11_12835), ggt (HNV11_19400).
  Cys-Gly <=> Glycine + L-Cysteine. Cys-Gly + H2O <=> L-Cysteine + Glycine (R00899, EC 3.4.11.1, 3.4.11.2). Catalysed by leucyl aminopeptidase: HNV11_12025; aminopeptidase N: HNV11_02665, HNV11_08540.
  Glutathione <=> (5-L-Glutamyl)-L-amino acid. Glutathione + L-Amino acid <=> Cys-Gly + (5-L-Glutamyl)-L-amino acid (R01262, EC 2.3.2.2). Catalysed by gamma-glutamyltranspeptidase / glutathione hydrolase: ggt.
  R-S-Glutathione <=> R-S-Cysteinylglycine. R-S-Glutathione + H2O <=> R-S-Cysteinylglycine + L-Glutamate (R03916, EC 2.3.2.2). Catalysed by gamma-glutamyltranspeptidase / glutathione hydrolase: ggt.
  R-S-Cysteinylglycine <=> S-Substituted L-cysteine. R-S-Cysteinylglycine + H2O <=> S-Substituted L-cysteine + Glycine (R04951, EC 3.4.11.1, 3.4.11.2). Catalysed by leucyl aminopeptidase: HNV11_12025; aminopeptidase N: HNV11_02665, HNV11_08540.
  Glutathione disulfide <=> Glutathione. 2 Glutathione + NADP+ <=> Glutathione disulfide + NADPH + H+ (R00115, EC 1.8.1.7). Catalysed by glutathione reductase (NADPH): HNV11_08055.
  Glutathione disulfide <=> Glutathione. Hydrogen peroxide + 2 Glutathione <=> Glutathione disulfide + 2 H2O (R00274, EC 1.11.1.9). Catalysed by glutathione peroxidase: HNV11_03305.
  L-Fucono-1,5-lactone <=> L-Fuconate. L-Fucono-1,5-lactone + H2O <=> L-Fuconate (R10689, EC 3.1.1.120). Catalysed by L-fucono-1,5-lactonase: HNV11_04565.
  Nitroalkane <=> Nitrite. Ethylnitronate + Oxygen + Reduced FMN <=> Acetaldehyde + Nitrite + FMN + H2O (R00025, EC 1.13.12.16). Catalysed by nitronate monooxygenase: HNV11_14040.
  4-Hydroxy-2-oxoglutarate <=> Glyoxylate. 4-Hydroxy-2-oxoglutarate <=> Pyruvate + Glyoxylate (R00470, EC 4.1.3.42). Catalysed by 2-dehydro-3-deoxyphosphogluconate aldolase / (4S)-4-hydroxy-2-oxoglutarate aldolase: HNV11_04930, HNV11_16605.
  L-Asparagine <=> L-Aspartate. L-Asparagine + H2O <=> L-Aspartate + Ammonia (R00485, EC 3.5.1.1). Catalysed by L-asparaginase: HNV11_12540; L-asparaginase / beta-aspartyl-peptidase: HNV11_09515.
  Nitrile <=> Ammonia. Nitrile + 2 H2O <=> Carboxylate + Ammonia (R00540, EC 3.5.5.1). Catalysed by nitrilase: HNV11_12045.
  ITP <=> IMP. ITP + H2O <=> IMP + Diphosphate (R00720, EC 3.6.1.66). Catalysed by XTP/dITP diphosphohydrolase: rdgB.
  ITP <=> IDP. ATP + IDP <=> ADP + ITP (R00722, EC 2.7.4.6). Catalysed by nucleoside-diphosphate kinase: HNV11_00630.
  Ethanol <=> Acetaldehyde. Ethanol + NADP+ <=> Acetaldehyde + NADPH + H+ (R00746, EC 1.1.1.2). Catalysed by alcohol dehydrogenase (NADP+): HNV11_09975, HNV11_11215, HNV11_12330.
